Reactions with no subsystem in Blautia obeum ATCC 29174 (part 2 of 2)
Subsystem of Generated by homology with MetaCyc database (JunGeng/Microbiota-D3), a genome-scale metabolic model of Blautia obeum ATCC 29174. It holds 208 reactions and 272 genes.

reaction | equation | compartment | EC | gene rule | PMID
RXN-11637: 16S rRNA 2'-O-ribose C1402 methyltransferase | 16S rRNA cytosine + S-Adenosyl-L-methionine → 16S-rRNA-2-O-methylcytidine1402 + S-adenosyl-L-homocysteine + H+ | system | 2.1.1.198 | rsmI [WP_005423919.1] | -
RXN0-7007: tRNA m2A37 methyltransferase | 2 Reduced-2Fe-2S-Ferredoxins + 2 S-Adenosyl-L-methionine + 16S -rRNA adenine → S-adenosyl-L-homocysteine + 5'-deoxyadenosine + L-methionine + 2 Oxidized-2Fe-2S-Ferredoxins + 2-O-methyladenosine1067 in 23S rRNA | system | - | rlmN [WP_005427944.1] | -
RXN-11633: 16S rRNA m62A1518,m62A1519 dimethyltransferase | 16S-rRNA-adenine1518-adenine1519 + 4 S-Adenosyl-L-methionine → 16S-rRNA-N6-dimethyladenine1518-1519 + 4 S-adenosyl-L-homocysteine + 4 H+ | system | 2.1.1.182 | rsmA [WP_005423882.1] | -
TRANS-RXN-296: cobinamide ABC transporter | ATP + H2O → ADP + H+ + phosphate | system | - | NQ503_RS11315 [WP_005427456.1] or NQ503_RS04625 [WP_044925963.1] or WP_044926023.1 | -
RXN-11638: 16S rRNA m4C1402 methyltransferase | 16S rRNA cytosine + S-Adenosyl-L-methionine → 16S-rRNA-N4-methylcytidine1402 + S-adenosyl-L-homocysteine + H+ | system | 2.1.1.199 | rsmH [WP_005425347.1] or rsmH [WP_005427903.1] | -
TRANS-RXN-116: cytosine transporter | ⇌ | several | - | codB [WP_005421754.1] | -
RXN-11586: 23S rRNA m2A2503 methyltransferase | 23S-rRNA-adenine-2503 + 2 Reduced-2Fe-2S-Ferredoxins + 2 S-Adenosyl-L-methionine → 23S-rRNA-2-methyladenine2503 + S-adenosyl-L-homocysteine + 5'-deoxyadenosine + L-methionine + 2 Oxidized-2Fe-2S-Ferredoxins | system | 2.1.1.192 | rlmN [WP_005427944.1] | -
TRANS-RXN0-513: lanthionine ABC transporter | ATP + H2O → ADP + H+ + phosphate | system | - | NQ503_RS17120 [WP_005423605.1] or NQ503_RS13205 [WP_005425299.1] or NQ503_RS12275 [WP_005428693.1] or NQ503_RS12270 [WP_005428694.1] or NQ503_RS12265 [WP_005428695.1] or NQ503_RS14265 [WP_022389139.1] | -
RXN-11601: 23S rRNA m5U1939 methyltransferase | 23S-rRNA-uracil-1939 + S-Adenosyl-L-methionine → 23S-rRNA 5-methyluridine + S-adenosyl-L-homocysteine + H+ | system | 2.1.1.190 | rlmD [WP_005427379.1] or WP_005427445.1 | -
RXN-11578: 16S rRNA m7G527 methyltransferase | 16S-rRNA-guanine-527 + S-Adenosyl-L-methionine → 16S-rRNA-N7-methylguanine527 + S-adenosyl-L-homocysteine | system | 2.1.1.170 | WP_117628210.1 | -
TRANS-RXN0-470: putative inorganic phosphate export protein | → | several | - | NQ503_RS03945 [WP_005421901.1] | -
ABC-42-RXN: D-allose ABC transporter | ATP + H2O → ADP + H+ + phosphate | system | - | NQ503_RS10225 [WP_005425414.1] or NQ503_RS10220 [WP_005425415.1] or NQ503_RS13310 [WP_005427602.1] or NQ503_RS13385 [WP_005427624.1] or NQ503_RS14195 [WP_005427992.1] or NQ503_RS14500 [WP_005428129.1] or NQ503_RS13450 [WP_022387934.1] or NQ503_RS10215 [WP_022389422.1] | -
TRANS-RXN0-451: transport of malate | ⇌ | several | - | NQ503_RS06255 [WP_044925712.1] | -
RXN-11598: 16S rRNA m3U1498 methyltransferase | 16S rRNA uracil + S-Adenosyl-L-methionine → 16S rRNA containing N3-methylated uridine + S-adenosyl-L-homocysteine + H+ | system | 2.1.1.193 | NQ503_RS12090 [WP_005424774.1] | -
RXN-12462: 16S rRNA (cytidine1409-2'-O)-methyltransferase | 16S-rRNA-cytidine1409 + S-Adenosyl-L-methionine → 16S-rRNA-2-O-methylcytidine1409 + S-adenosyl-L-homocysteine + H+ | system | 2.1.1.227 | NQ503_RS04750 [WP_005426950.1] | -
RXN-11588: 23S rRNA 2'-O-ribose G2251 methyltransferase | 23S-rRNA-guanine-2551 + S-Adenosyl-L-methionine → 2-O-methylguanosine2251 in 23S rRNA + S-adenosyl-L-homocysteine + H+ | system | 2.1.1.185 | rlmB [WP_005425181.1] | -
RXN-11602: 23S rRNA m5C1962 methyltransferase | 23S-rRNA-cytosine-1962 + S-Adenosyl-L-methionine → 23S-rRNA-5-methylcytosine1962 + S-adenosyl-L-homocysteine + H+ | system | 2.1.1.191 | NQ503_RS13780 [WP_005427803.1] | -
RXN-11574: 23S rRNA m2G2445 methyltransferase | 23S-rRNA-guanine-2445 + S-Adenosyl-L-methionine → 23S-RRNA-N2-METHYLGUANINE2445 + S-adenosyl-L-homocysteine + H+ | system | 2.1.1.173 | WP_005424312.1 | -
RXN-12463: 23S rRNA (cytidine1920-2'-O)-methyltransferase | 23S-rRNA-cytidine-1920 + S-Adenosyl-L-methionine → 23S-rRNA-2-O-methylcytidine1920 + S-adenosyl-L-homocysteine + H+ | system | 2.1.1.226 | NQ503_RS04750 [WP_005426950.1] | -
TRANS-RXN0-510: N-acetyl-DL-methionine transport | ATP + H2O → ADP + H+ + phosphate | system | - | NQ503_RS02585 [WP_005424104.1] or NQ503_RS02580 [WP_005424105.1] or NQ503_RS02575 [WP_005424107.1] or ftsE [WP_044925660.1] | -
TRANS-RXN0-492: transport of beta-D-galactofuranose | ATP + H2O → ADP + H+ + phosphate | system | - | NQ503_RS03050 [WP_005424296.1] or NQ503_RS03055 [WP_005424298.1] or NQ503_RS03060 [WP_005424299.1] or NQ503_RS03065 [WP_005424300.1] | -
ABC-36-RXN: transport of L-valine | ATP + H2O → ADP + H+ + phosphate | system | 7.4.2.2 | NQ503_RS10260 [WP_005425401.1] or NQ503_RS13910 [WP_005427876.1] or NQ503_RS13915 [WP_005427877.1] or NQ503_RS13920 [WP_005427878.1] or NQ503_RS13905 [WP_044926205.1] | -
TRANS-RXN0-447: transport of adenine | ⇌ | several | - | NQ503_RS03175 [WP_005424319.1] | -
TRANS-RXN-8: Fe2+ transporter | → | several | - | feoB [WP_005423260.1] or WP_005424330.1 | -
TRANS-RXN-312: L-phenylalanine transport;transport of L-phenylalanine | ATP + H2O → ADP + H+ + phosphate | system | 7.4.2.2 | NQ503_RS10260 [WP_005425401.1] or NQ503_RS13910 [WP_005427876.1] or NQ503_RS13915 [WP_005427877.1] or NQ503_RS13920 [WP_005427878.1] or NQ503_RS13905 [WP_044926205.1] | -
TRANS-RXN0-487: Mn2+ exporter | → | several | - | NQ503_RS14710 [WP_005428226.1] | -
ABC-33-RXN: transport of D-xylose | ATP + H2O → ADP + H+ + phosphate | system | - | NQ503_RS14340 [WP_005428056.1] or NQ503_RS14365 [WP_005428066.1] or NQ503_RS14375 [WP_005428070.1] or NQ503_RS14370 [WP_022389106.1] | -
ABC-13-RXN: transport of L-glutamate | ATP + H2O → ADP + H+ + phosphate | system | 7.4.2.1 | NQ503_RS13735 [WP_005427770.1] or NQ503_RS14260 [WP_005428014.1] or NQ503_RS16100 [WP_044925881.1] | -
RXN-19335: cobalamin adenosyltransferase | 2 ATP + 2 cob(II)alamin + Reduced-Flavoproteins → 2 adenosylcobalamin + Oxidized-Flavoproteins + 2 triphosphate + 2 H+ | system | 2.5.1.17 | NQ503_RS13565 [WP_005427701.1] | -
TRANS-RXN0-593: L-cystine ABC transporter | ATP + H2O → ADP + H+ + phosphate | system | - | NQ503_RS17120 [WP_005423605.1] or NQ503_RS13205 [WP_005425299.1] or NQ503_RS12275 [WP_005428693.1] or NQ503_RS12270 [WP_005428694.1] or NQ503_RS12265 [WP_005428695.1] or NQ503_RS14265 [WP_022389139.1] | -
TRANS-RXN-122A: transport of L-aspartate;L-aspartate:H+ symporter;aspartate transport | ⇌ | several | - | NQ503_RS06255 [WP_044925712.1] or NQ503_RS13255 [WP_044926162.1] | -
ABC-8-RXN: Transport of a dipeptide | ATP + H2O → ADP + H+ + phosphate | system | - | NQ503_RS01390 [WP_005422010.1] | -
ABC-28-RXN: transport of D-ribose | ATP + H2O → ADP + H+ + phosphate | system | - | NQ503_RS16800 [WP_005423735.1] or NQ503_RS16795 [WP_005423736.1] or NQ503_RS16780 [WP_005423739.1] or NQ503_RS16805 [WP_044925270.1] or NQ503_RS01720 [WP_044925793.1] or NQ503_RS13395 [WP_044926169.1] or NQ503_RS00380 [WP_049940336.1] or WP_154648339.1 | -
ABC-10-RXN: transport of ferric enterobactin | ATP + H2O → ADP + H+ + phosphate | system | - | NQ503_RS04630 [WP_005426994.1] | -
TRANS-RXN0-222: transport of L-aspartate | ATP + H2O → ADP + H+ + phosphate | system | 7.4.2.1 | NQ503_RS13735 [WP_005427770.1] or NQ503_RS14260 [WP_005428014.1] or NQ503_RS16100 [WP_044925881.1] | -
TRANS-RXN-167A: D-glucosamine PTS permease | GLUM + Hpr-pi-phospho-L-histidines → D-Glucosamine phosphate + -His- | system | 2.7.1.191 | NQ503_RS14960 [WP_005428353.1] | -
TRANS-RXN-121A: transport of malate | ⇌ | several | - | NQ503_RS06255 [WP_044925712.1] | -
RXN-5076: xanthine:H+ symporter XanQ;xanthine:H+ symporter XanP | ⇌ | several | - | WP_044925740.1 | -
ABC-64-RXN: taurine ABC transporter | ATP + H2O → ADP + H+ + phosphate | system | - | NQ503_RS10700 [WP_044924826.1] | -
ABC-25-RXN: putrescine/spermidine ABC transporter;transport of putresince | ATP + H2O → ADP + H+ + phosphate | system | - | NQ503_RS01415 [WP_005422001.1] or NQ503_RS03605 [WP_005422119.1] or NQ503_RS10810 [WP_005422198.1] or WP_005422200.1 or NQ503_RS10795 [WP_005422203.1] or NQ503_RS10770 [WP_005422216.1] or NQ503_RS15025 [WP_005428382.1] or WP_044924804.1 or NQ503_RS10765 [WP_044924810.1] or NQ503_RS10760 [WP_044924812.1] | -
RXN0-4083: serine/threonine:Na+ symporter | ⇌ | several | - | sstT [WP_005424958.1] | -
TRANS-RXN-162: L-glutamate:H+ symporter | ⇌ | several | - | NQ503_RS13255 [WP_044926162.1] | -
TRANS-RXN-132: uracil:H+ symporter;uracil:H+ symporter UraA | ⇌ | several | - | uraA [WP_044925460.1] | -
ABC-5-RXN: vitamin B12 ABC transporter | ATP + H2O → ADP + H+ + phosphate | system | - | NQ503_RS11315 [WP_005427456.1] or NQ503_RS04625 [WP_044925963.1] or WP_044926023.1 | -
ABC-20-RXN: nickel ABC transporter | ATP + H2O → ADP + H+ + phosphate | system | - | NQ503_RS15920 [WP_005424884.1] | -
TRANS-RXN0-207: Cu+ exporting P-type ATPase | ATP + H2O → ADP + H+ + phosphate | system | - | NQ503_RS10950 [WP_005422136.1] or NQ503_RS01325 [WP_044925776.1] | -
RXN0-4522: methionine transport | ATP + H2O → ADP + H+ + phosphate | system | - | NQ503_RS02585 [WP_005424104.1] or NQ503_RS02580 [WP_005424105.1] or NQ503_RS02575 [WP_005424107.1] or ftsE [WP_044925660.1] | -
TRANS-RXN-366: cefoperazone ABC exporter | ATP + H2O → ADP + H+ + phosphate | system | 7.6.2.2 | NQ503_RS10550 [WP_005422312.1] or NQ503_RS15655 [WP_005423205.1] or NQ503_RS05825 [WP_005426530.1] or NQ503_RS17440 [WP_022388832.1] | -
TRANS-RXN0-553: fumarate transporter;transport of fumarate | ⇌ | several | - | NQ503_RS06255 [WP_044925712.1] | -
TRANS-RXN0-511: L-methionine S-oxide transport | ATP + H2O → ADP + H+ + phosphate | system | - | NQ503_RS02585 [WP_005424104.1] or NQ503_RS02580 [WP_005424105.1] or NQ503_RS02575 [WP_005424107.1] or ftsE [WP_044925660.1] | -
ABC-18-RXN: transport of beta-D-galactose | ATP + H2O → ADP + H+ + phosphate | system | - | NQ503_RS13440 [WP_005427644.1] or NQ503_RS13445 [WP_005427646.1] or NQ503_RS14200 [WP_005427993.1] or NQ503_RS15005 [WP_044926271.1] | -
TRANS-RXN-290: D-cystine ABC transporter | ATP + H2O → ADP + H+ + phosphate | system | - | NQ503_RS17120 [WP_005423605.1] or NQ503_RS13205 [WP_005425299.1] or NQ503_RS12275 [WP_005428693.1] or NQ503_RS12270 [WP_005428694.1] or NQ503_RS12265 [WP_005428695.1] or NQ503_RS14265 [WP_022389139.1] | -
RXN-10755: beta-D-galactosyl-(1->4)-L-rhamnose phosphorylase | beta-D-galactosyl-(1->4)-L-rhamnose + phosphate ⇌ alpha-D-galactose 1-phosphate + L-Rhamnose | system | 2.4.1.247 | gnpA [WP_005422239.1] | -
TRANS-RXN0-617: homocystine ABC transporter | ATP + H2O → ADP + H+ + phosphate | system | - | NQ503_RS17120 [WP_005423605.1] or NQ503_RS13205 [WP_005425299.1] or NQ503_RS12275 [WP_005428693.1] or NQ503_RS12270 [WP_005428694.1] or NQ503_RS12265 [WP_005428695.1] or NQ503_RS14265 [WP_022389139.1] | -
TRANS-RXN0-508: djenkolate ABC transporter | ATP + H2O → ADP + H+ + phosphate | system | - | NQ503_RS17120 [WP_005423605.1] or NQ503_RS13205 [WP_005425299.1] or NQ503_RS12275 [WP_005428693.1] or NQ503_RS12270 [WP_005428694.1] or NQ503_RS12265 [WP_005428695.1] or NQ503_RS14265 [WP_022389139.1] | -
ABC-34-RXN: transport of glycerol-3-phosphate | ATP + H2O → ADP + H+ + phosphate | system | - | NQ503_RS03615 [WP_005422114.1] or NQ503_RS03320 [WP_005425475.1] or NQ503_RS02105 [WP_005425873.1] or NQ503_RS16385 [WP_005426146.1] or NQ503_RS13710 [WP_005427758.1] or NQ503_RS13715 [WP_005427759.1] or NQ503_RS13720 [WP_005427761.1] or WP_044924653.1 or NQ503_RS10720 [WP_044924820.1] or WP_044925838.1 or NQ503_RS16410 [WP_044925871.1] | -
RXN0-5205: Zn2+-exporting ATPase | ATP + H2O → ADP + H+ + phosphate | system | - | NQ503_RS13810 [WP_005427813.1] | -
ABC-9-RXN: transport of ferric dicitrate | ATP + H2O → ADP + H+ + phosphate | system | - | NQ503_RS05375 [WP_005426665.1] or NQ503_RS11320 [WP_005427454.1] | -
TRANS-RXN-3: K+ transporter Kup;K+ transporter TrkH;K+ transporter TrkG | ⇌ | several | - | NQ503_RS04200 [WP_005427198.1] | -
RXN-18502: trans-4-hydroxy-L-proline dehydratase | trans-4-hydroxy-L-proline → (S)-1-pyrroline-5-carboxylate + H+ + H2O | system | 4.2.1.172 | NQ503_RS16375 [WP_005426151.1] | -
RXN-18484: jasmonoyl-L-isoleucine hydrolase | (+)-7-epi-jasmonoyl-L-isoleucine + H2O → (+)-7-epi-jasmonate + L-isoleucine | system | 3.5.1.127 | NQ503_RS02835 [WP_005424232.1] | 17291501
TRANS-RXN-121C: transport of orotate | ⇌ | several | - | NQ503_RS06255 [WP_044925712.1] | -
TRANS-RXN0-478: selenate ABC transporter;selenate  ABC transporter | ATP + H2O → ADP + H+ + phosphate | system | - | NQ503_RS10480 [WP_005422347.1] or WP_005422348.1 or NQ503_RS10465 [WP_005425532.1] or WP_005425533.1 | -
ABC-7-RXN: thiosulfate ABC transporter | ATP + H2O → ADP + H+ + phosphate | system | - | NQ503_RS10480 [WP_005422347.1] or WP_005422348.1 or NQ503_RS10465 [WP_005425532.1] or WP_005425533.1 | -
TRANS-RXN-98: transporrt of a glucuronide | ⇌ | several | - | NQ503_RS03710 [WP_005422076.1] or NQ503_RS15865 [WP_005424912.1] | -
TRANS-RXN-194: calmodulin-stimulated calcium-ATPase;plastid envelope ATPase;calcium-transporting ATPase;plasma membrane calcium-transporting ATPase;plasma membrane Ca2+-ATPase | ATP + H2O → ADP + H+ + phosphate | system | - | NQ503_RS11240 [WP_005427485.1] | -
TRANS-RXN-118: proline:Na+ symporter | ⇌ | several | - | putP [WP_044925860.1] | -
TRANS-RXN0-209: high-affinity gluconate transporter;D-gluconate transporter;D-gluconate transprter | ⇌ | several | - | NQ503_RS06890 [WP_005422419.1] | -
RXN-13158: beta-isopropylmalate dehydrogenase;3-isopropylmalate dehydrogenase (decarboxylating) | (2R,3S)-3-isopropylmalate + NAD+ → 4-methyl-2-oxopentanoate + CO2 + NADH | system | 1.1.1.85 | leuB [WP_005422179.1] | -
TRANS-RXN0-573: transport of a glycerophosphodiester | ATP + H2O → ADP + H+ + phosphate | system | - | NQ503_RS03615 [WP_005422114.1] or NQ503_RS03320 [WP_005425475.1] or NQ503_RS02105 [WP_005425873.1] or NQ503_RS16385 [WP_005426146.1] or NQ503_RS13710 [WP_005427758.1] or NQ503_RS13715 [WP_005427759.1] or NQ503_RS13720 [WP_005427761.1] or WP_044924653.1 or NQ503_RS10720 [WP_044924820.1] or WP_044925838.1 or NQ503_RS16410 [WP_044925871.1] | -
ABC-19-RXN: transport of molybdate;molybdate ABC transporter | ATP + H2O → ADP + H+ + phosphate | system | - | modB [WP_005422120.1] or NQ503_RS10480 [WP_005422347.1] or WP_005422348.1 or NQ503_RS10465 [WP_005425532.1] or WP_005425533.1 | -
TRANS-RXN-291: diaminopimelate ABC transporter | ATP + H2O → ADP + H+ + phosphate | system | - | NQ503_RS17120 [WP_005423605.1] or NQ503_RS13205 [WP_005425299.1] or NQ503_RS12275 [WP_005428693.1] or NQ503_RS12270 [WP_005428694.1] or NQ503_RS12265 [WP_005428695.1] or NQ503_RS14265 [WP_022389139.1] | -
3.6.3.15-RXN: V-type Na+-translocating ATPase | ATP + H2O ⇌ ADP + H+ + phosphate | system | 7.2.2.1 | NQ503_RS01735 [WP_005425711.1] | -
TRANS-RXN0-491: transport of alpha-D-galactofuranose | ATP + H2O → ADP + H+ + phosphate | system | - | NQ503_RS03050 [WP_005424296.1] or NQ503_RS03055 [WP_005424298.1] or NQ503_RS03060 [WP_005424299.1] or NQ503_RS03065 [WP_005424300.1] | -
ABC-35-RXN: transport of L-leucine;L-leucine transport | ATP + H2O → ADP + H+ + phosphate | system | 7.4.2.2 | NQ503_RS10260 [WP_005425401.1] or NQ503_RS13910 [WP_005427876.1] or NQ503_RS13915 [WP_005427877.1] or NQ503_RS13920 [WP_005427878.1] or NQ503_RS13905 [WP_044926205.1] | -
ABC-15-RXN: transport of L-isoleucine | ATP + H2O → ADP + H+ + phosphate | system | 7.4.2.2 | NQ503_RS10260 [WP_005425401.1] or NQ503_RS13910 [WP_005427876.1] or NQ503_RS13915 [WP_005427877.1] or NQ503_RS13920 [WP_005427878.1] or NQ503_RS13905 [WP_044926205.1] | -
RNTRACTIV-RXN: ribonucleoside triphosphate reductase activase | Reduced-flavodoxins + Ribonuc-tri-P-reductases-inactive + S-Adenosyl-L-methionine → 5'-deoxyadenosine + FMNH + L-methionine + H+ + Ribonuc-tri-P-reductases-active | system | - | nrdG [WP_005425071.1] | -
TRANS-RXN0-235: 2,3-diketo-L-gulonate:Na+ symporter | → | several | - | NQ503_RS01270 [WP_005424006.1] or NQ503_RS01925 [WP_005425801.1] or NQ503_RS14330 [WP_005428052.1] or NQ503_RS14335 [WP_005428054.1] | -
TRANS-RXN0-202: methionine transport | ATP + H2O → ADP + H+ + phosphate | system | - | NQ503_RS02585 [WP_005424104.1] or NQ503_RS02580 [WP_005424105.1] or NQ503_RS02575 [WP_005424107.1] or ftsE [WP_044925660.1] | -
RXN-19046: pyridinium-3,5-biscarboxylic acid mononucleotide sulfurtransferase | ATP + pyridin-1-ium-3,5-dicarboxylate mononucleotide + -Cys- → AMP + a [LarE]-dehydroalanine + pyridin-1-ium-3-carboxylate-5-thiocarboxylate mononucleotide + diphosphate | system | 4.4.1.37 | WP_081017308.1 | -
RXN-19050: pyridinium-3-carboxylate-5-thiocarboxylate mononucleotide sulfurtransferase | ATP + pyridin-1-ium-3-carboxylate-5-thiocarboxylate mononucleotide + -Cys- → AMP + a [LarE]-dehydroalanine + pyridin-1-ium-3,5-bisthiocarboxylate mononucleotide + diphosphate | system | 4.4.1.37 | WP_081017308.1 | -
TRANS-RXN0-541: transport of methyl-beta-D-galactoside | ATP + H2O → ADP + H+ + phosphate | system | - | NQ503_RS13440 [WP_005427644.1] or NQ503_RS13445 [WP_005427646.1] or NQ503_RS14200 [WP_005427993.1] or NQ503_RS15005 [WP_044926271.1] | -
TRANS-RXN0-505: propionate transporter | → | several | - | putP [WP_044925860.1] | -
ABC-12-RXN: transport of L-glutamine | ATP + H2O → ADP + H+ + phosphate | system | 7.4.2.1 | WP_004845304.1 or NQ503_RS13200 [WP_005425300.1] or NQ503_RS16095 [WP_005426290.1] or WP_005427772.1 or NQ503_RS14270 [WP_005428017.1] or NQ503_RS16090 [WP_154648343.1] | -
RXN-17726: lactulose galactohydrolase | lactulose + H2O → D-Fructose + beta-D-galactopyranose | system | - | lacZ [WP_005421768.1] | -
RXN-17632: protein deglycase;L-lysine-N-1-hydroxypropan-2-one deglycase | N(6)-(1-hydroxy-2-oxopropyl)-L-lysine residue + H2O → (R)-lactate + Protein-L-lysine | system | 3.5.1.124 | NQ503_RS13235 [WP_005425292.1] | -
TRYPSYN-RXN: tryptophan synthase | (1S,2R)-1-C-(indol-3-yl)glycerol 3-phosphate + L-serine → D-glyceraldehyde 3-phosphate + L-tryptophan + H2O | system | 4.2.1.20 | trpB [WP_005424259.1] | -
TRANS-RXN-214: Na(+)-translocating NADH-quinone reductase | NADH + H+ + UQ → NAD+ + UQH2 | system | 7.2.1.1 | rsxE [WP_005424551.1] or rsxA [WP_005424554.1] | -
RXN-17416: 7beta-dihydroxy-3-oxo-5beta-cholanoyl-CoA 4-oxidoreductase | 7beta-hydroxy-3-oxochol-24-oyl-CoA + NAD+ → 7beta-hydroxy-3-oxochol-4-en-24-oyl-CoA + NADH + H+ | system | 1.3.1.116 | NQ503_RS14305 [WP_005428041.1] | -
RXN-17413: chenodeoxycholate 3alpha-dehydrogenase | chenodeoxycholate + NADP+ ⇌ 7alpha-hydroxy-3-oxo-5beta-cholanate + NADPH + H+ | system | 1.1.1.392 | NQ503_RS00670 [WP_005421611.1] | -
RXN-17412: cholate 3alpha-dehydrogenase | cholate + NADP+ ⇌ 3-dehydrocholate + NADPH + H+ | system | 1.1.1.392 | NQ503_RS00670 [WP_005421611.1] | 16299351
PEPTIDYLPROLYL-ISOMERASE-RXN: peptidyl-prolyl cis-trans isomerase;Peptidyl-prolyl cis-trans isomerase B | Peptidylproline (omega=180) ⇌ Peptidylproline (omega=0) | system | 5.2.1.8 | NQ503_RS07005 [WP_005422464.1] or tig [WP_005425294.1] or WP_082246512.1 | -
SELENOCYSTEINE-LYASE-RXN: selenocysteine lyase | A(H2) + L-selenocysteine → an oxidized electron carrier + L-alanine + 2 H+ + selenide | system | 4.4.1.16 | NQ503_RS03920 [WP_005421890.1] | -
LTARTDEHYDRA-RXN: L(+)-tartrate dehydratase | L-tartrate → oxaloacetate + H2O | system | 4.2.1.32 | NQ503_RS07665 [WP_005423488.1] or ttdA [WP_005426351.1] or ttdB [WP_005426353.1] | -
RXN0-6366: protein methylthiotransferase | A(H2) + Asp(-) + 2 S-Adenosyl-L-methionine + S-sulfanyl-[sulfur acceptor] → S-adenosyl-L-homocysteine + an oxidized electron carrier + 5'-deoxyadenosine + L-methionine + 2 H+ + 3-(methylsulfanyl)-L-aspartate residue + Unsulfurated-Sulfur-Acceptors | system | 2.8.4.4 | rimO [WP_005424496.1] | -
RXN-12588: cysteine desulfurtrase;cysteine desulfurase;L-cysteine desulfurase | L-cysteine + Unsulfurated-Sulfur-Acceptors → L-alanine + S-sulfanyl-[sulfur acceptor] | system | 2.8.1.7 | NQ503_RS03920 [WP_005421890.1] or NQ503_RS12085 [WP_005424776.1] or nifS [WP_005426919.1] | -
RXN0-5063: isopentenyl-adenosine tRNA methylthiolase | 2-methylthio-N-dimethylallyladenosine37 in tRNA + A(H2) + 2 S-Adenosyl-L-methionine + S-sulfanyl-[sulfur acceptor] → S-adenosyl-L-homocysteine + an oxidized electron carrier + 5'-deoxyadenosine + 2-methylsulfanyl-N6-dimethylallyladenosine37 in tRNA + L-methionine + 2 H+ + Unsulfurated-Sulfur-Acceptors | system | 2.8.4.3 | WP_082246502.1 | -
RXN-7967: quinate dehydrogenase | NAD(P)+ + L-quinate → 3-dehydroquinate + NADH-P-OR-NOP + H+ | system | 1.1.1.282 | WP_005428039.1 or aroE [WP_044926238.1] | -
RXN-19387: glyoxal reductase | glyoxal + NADH-P-OR-NOP + H+ → glycolaldehyde + NAD(P)+ | system | 1.1.1.91 | NQ503_RS07560 [WP_117638719.1] | -